A KEGG organism pathway
Organism: Escherichia coli K-12 DH10B (Prokaryotes > Bacteria > Enterobacteria > Escherichia)
Projected from a reference pathway through KEGG orthologs, so not all of it need apply to this organism.

Genes:
mutS (ECDH10B_2901): methyl-directed mismatch repair protein [K03555]
mutL (ECDH10B_4365): methyl-directed mismatch repair protein [K03572]
mutH (ECDH10B_3001): methyl-directed mismatch repair protein [K03573]
uvrD (ECDH10B_4005): DNA-dependent ATPase I and helicase II [K03657; EC 5.6.2.4]
sbcB (ECDH10B_2158): exonuclease I [K01141; EC 3.1.11.1]
xseA (ECDH10B_2675): exonuclease VII, large subunit [K03601; EC 3.1.11.6]
xseB (ECDH10B_0378): exonuclease VII small subunit [K03602; EC 3.1.11.6]
exoX (ECDH10B_1985): DNA exonuclease X [K10857; EC 3.1.11.-]
recJ (ECDH10B_3066): ssDNA exonuclease, 5' --> 3'-specific [K07462; EC 3.1.-.-]
ssb (ECDH10B_4248): Single-stranded DNA-binding protein [K03111]
dnaE (ECDH10B_0164): DNA polymerase III alpha subunit [K02337; EC 2.7.7.7]
dnaN (ECDH10B_3887): DNA polymerase III, beta subunit [K02338; EC 2.7.7.7]
dnaX (ECDH10B_0426): DNA polymerase III/DNA elongation factor III, tau and gamma subunits [K02343; EC 2.7.7.7]
holA (ECDH10B_0601): DNA polymerase III, delta subunit [K02340; EC 2.7.7.7]
holA (ECDH10B_0709): DNA polymerase III, delta subunit [K02340; EC 2.7.7.7]
holB (ECDH10B_1171): DNA polymerase III, delta prime subunit [K02341; EC 2.7.7.7]
dnaQ (ECDH10B_0196): DNA polymerase III epsilon subunit [K02342; EC 2.7.7.7]
holE (ECDH10B_1983): DNA polymerase III, theta subunit [K02345; EC 2.7.7.7]
holC (ECDH10B_4452): DNA polymerase III, chi subunit [K02339; EC 2.7.7.7]
holD (ECDH10B_4529): DNA polymerase III, psi subunit [K02344; EC 2.7.7.7]
ligA (ECDH10B_2576): DNA ligase, NAD(+)-dependent [K01972; EC 6.5.1.2]
ligB (ECDH10B_3829): DNA ligase, NAD(+)-dependent [K01972; EC 6.5.1.2]
dam (ECDH10B_3562): DNA adenine methylase [K06223; EC 2.1.1.72]

The pathway described above: Mismatch repair - Escherichia coli K-12 DH10B
KEGG pathway ecd03430
Class: Genetic Information Processing > Replication and repair
